ecoli (jotech/gapseq): pseudouridine degradation
Organism: an organism or community that the file does not name
3 reactions and 3 genes.

- ribose-5-phosphate + Uracil <=> H2O + Pseudouridine 5'-phosphate in the cytosol. uracil hydro-lyase (adding D-ribose 5-phosphate;pseudouridine-5'-phosphate-forming) (EC 4.2.1.70), encoded by NP_416670.1.
- Uracil + alpha-D-Ribose 5-phosphate <=> H2O + Pseudouridine 5'-phosphate in the cytosol. uracil hydro-lyase (adding D-ribose 5-phosphate;pseudouridine-5'-phosphate-forming) (EC 4.2.1.70), encoded by NP_416670.1.
- ATP + Pseudouridine => H+ + ADP + Pseudouridine 5'-phosphate in the cytosol. ATP:pseudouridine 5'-phosphotransferase (EC 2.7.1.83), encoded by NP_416665.1 or NP_416671.1.

Genes: NP_416670.1, NP_416665.1, NP_416671.1